Valine, leucine and isoleucine degradation in Escherichia coli IHE3034
Subsystem of Escherichia_47 (cgj-tang/MAMBO_MCMC_run), a genome-scale metabolic model of Escherichia coli IHE3034. It holds 9 reactions and 7 genes.
The model file names no subsystems; reactions are grouped by the subsystem or pathway that their identifiers have in BiGG, VMH, KEGG or MetaCyc, so a group may be only a fragment of its pathway.

1. (2S,3S)-3-hydroxy-2-methylbutanoyl-CoA:NAD+ oxidoreductase, EC 1.1.1.178, 1.1.1.35
   NAD + 2-methyl-3-hydroxy-butyryl-CoA ⇌ NADH + H+ + 2-Methylacetoacetyl-CoA  (cytosol_0)
   Genes: (((fig|714962.3.peg.2673) or (fig|714962.3.peg.4350)) and unknown gene) or ((fig|714962.3.peg.2673) or (fig|714962.3.peg.4350))

2. acetyl CoA propanoyl CoA 2 C acetyltransferase, EC 2.3.1.16, 2.3.1.9
   Acetyl-CoA + Propionyl-CoA ⇌ CoA + 2-Methylacetoacetyl-CoA  (cytosol_0)
   Genes: (fig|714962.3.peg.2674) or (fig|714962.3.peg.4349)

3. L-Isoleucine:2-oxoglutarate aminotransferase, EC 2.6.1.42
   2-Oxoglutarate + L-Isoleucine ⇌ L-Glutamate + 3MOP  (cytosol_0)
   Genes: fig|714962.3.peg.4255

4. L-Valine:2-oxoglutarate aminotransferase, EC 2.6.1.42, 2.6.1.6
   2-Oxoglutarate + L-Valine ⇌ L-Glutamate + 3-Methyl-2-oxobutanoate  (cytosol_0)
   Genes: fig|714962.3.peg.4255

5. L-Leucine:2-oxoglutarate aminotransferase, EC 2.6.1.42, 2.6.1.6, 2.6.1.67
   2-Oxoglutarate + L-Leucine ⇌ L-Glutamate + 4MOP  (cytosol_0)
   Genes: fig|714962.3.peg.4255

6. (S)-3-Hydroxyisobutyryl-CoA hydro-lyase, EC 4.2.1.17
   H2O + Methacrylyl-CoA ⇌ (S)-3-Hydroxyisobutyryl-CoA  (cytosol_0)
   Genes: (fig|714962.3.peg.2673) or (fig|714962.3.peg.4350)

7. (2S,3S)-3-Hydroxy-2-methylbutanoyl-CoA hydro-liase, EC 4.2.1.17
   2-methyl-3-hydroxy-butyryl-CoA ⇌ H2O + Tiglyl-CoA  (cytosol_0)
   Genes: (fig|714962.3.peg.4350) or (fig|714962.3.peg.2673)

8. Methylmalonyl CoA CoA carbonylmutase, EC 5.4.99.2
   L-methylmalonyl-CoA ⇌ Succinyl-CoA  (cytosol_0)
   Genes: fig|714962.3.peg.3338

9. (2S)-alpha-Leucine 2,3-aminomutase, EC 5.4.3.7
   L-Leucine ⇌ L-beta-Leucine  (cytosol_0)
   Genes: fig|714962.3.peg.2550

Genes: fig|714962.3.peg.2673, fig|714962.3.peg.4350, fig|714962.3.peg.4255, fig|714962.3.peg.3338, fig|714962.3.peg.2550, fig|714962.3.peg.2674, fig|714962.3.peg.4349